AGORA 1.03 Lactobacillus ruminis ATCC 25644, a genome-scale metabolic model of Lactobacillus ruminis ATCC 25644: subsystems with one or two reactions

Tropane, piperidine and pyridine alkaloid biosynthesis
1. 2-Aminoadipate 6-semialdehyde (AADSACYCL), EC 1.2.1.31, 1.4.1.18
   L-allysine -> H2O + H+ + 1-piperideine-6-carboxylate  (cytosol)

Fatty acid oxidation
1. Acetyl Coenzyme A Acp Transacylase (ACOATA), EC 2.3.1.-, 2.3.1.179, 2.3.1.180
   acyl carrier protein + Acetyl-CoA <-> Acetyl-ACP + CoA  (cytosol)
   Genes: 525362.3.peg.1310 and 525362.3.peg.1314 and 525362.3.peg.2032
2. Malonyl Coenzyme A-Acp Transacylase (MCOATA), EC 2.3.1.-, 2.3.1.0, 2.3.1.39
   acyl carrier protein + Malonyl-CoA <-> CoA + Malonyl-[acyl-carrier protein]  (cytosol)
   Genes: 525362.3.peg.1312

Vitamin B12 metabolism
1. adenosylcobyric acid synthase (glutamine-hydrolysing) (ADCYRS), EC 6.3.5.10
   Adenosyl cobyrinate diamide + 4 ATP + 4 L-glutamine + 4 H2O -> adenosyl-cobyric acid + 4 ADP + 4 L-glutamate(1-) + 4 H+ + 4 phosphate  (cytosol)
   Genes: 525362.3.peg.1352

Glutathione metabolism
1. Alanyl Aminopeptidase (Cys-Gly) (AMPTASECG), EC 3.4.11.1, 3.4.11.2, 3.4.11.23
   L-cysteinylglycine + H2O -> L-cysteine + Glycine  (cytosol)
   Genes: 525362.3.peg.1769 or 525362.3.peg.851

Biotin metabolism
1. biotin-[acetyl-CoA-carboxylase] ligase, irreversible (BACCLi)
   Biotinyl-5-AMP + Diphosphate -> ATP + Biotin + H+  (cytosol)
   Genes: 525362.3.peg.1878 and 525362.3.peg.1881
2. biotin-carboxyl-carrier-protein:carbon-dioxide ligase (ADP-forming) (BTNCLi)
   Holocarboxylase (biotin covalent bound to Lys residue of apoC) + ATP + Bicarbonate -> ADP + Carboxybiotin-carboxyl-carrier protein + H+ + phosphate  (cytosol)
   Genes: (525362.3.peg.1315 and 525362.3.peg.1317 and 525362.3.peg.1878 and 525362.3.peg.1881) or (525362.3.peg.1315 and 525362.3.peg.1317 and 525362.3.peg.1878 and 525362.3.peg.1881)

Aminobenzoate degradation
1. Acylamide aminohydrolase (BZAMAH)
   Benzamide + H2O -> benzoate + Ammonium  (cytosol)
   Genes: 525362.3.peg.162

Nitrogen metabolism
1. carbamate hydro-lyase (CBMTHL2)
   Carbamate + 2 H+ <-> CO2 + Ammonium  (cytosol)

Benzoate degradation
1. 4-carboxymuconolactone decarboxylase (CMLDC), EC 4.1.1.44
   2-Carboxy-2,5-dihydro-5-oxofuran-2-acetate + H+ -> 5-Oxo-4,5-dihydrofuran-2-acetate + CO2  (cytosol)
   Genes: 525362.3.peg.102

Pyrimidine catabolism
1. DCMP Deaminase (DCMPDA), EC 3.5.4.12
   dCMP + H2O + H+ <-> dUMP + Ammonium  (cytosol)
   Genes: 525362.3.peg.1460
2. DUTP Diphosphatase (DUTPDP), EC 3.6.1.-, 3.6.1.23, 3.6.1.9
   dUTP + H2O -> dUMP + H+ + Diphosphate  (cytosol)
   Genes: 525362.3.peg.2042

Nucleotide sugar metabolism
1. Glucose-1-Phosphate Thymidylyltransferase (G1PTT), EC 2.7.7.24
   dTTP + D-Glucose 1-phosphate + H+ -> dTDP-glucose(2-) + Diphosphate  (cytosol)
   Genes: 525362.3.peg.551
2. DTDPglucose 4, 6-Dehydratase (TDPGDH), EC 4.2.1.46
   dTDP-glucose(2-) -> dTDP-4-dehydro-6-deoxy-alpha-D-glucose(2-) + H2O  (cytosol)
   Genes: (525362.3.peg.540 and 525362.3.peg.542) or 525362.3.peg.552 or 525362.3.peg.583

Lipopolysaccharide biosynthesis
1. glucosyltransferase III (LPS core synthesis) (GLCTR3)
   glucosyl-galactosyl-glucosyl-inner core oligosaccharide lipid A + UDPglucose -> glucosyl-glucosyl-galactosyl-glucosyl-inner core oligosaccharide lipid A + H+ + UDP  (cytosol)
   Genes: 525362.3.peg.651
2. dTDP-4-dehydrorhamnose reductase, reversible (TDPDRRr)
   dTDP-4-dehydro-6-deoxy-L-mannose(2-) + H+ + NADPH <-> dTDP-L-rhamnose + NADP+  (cytosol)
   Genes: 525362.3.peg.553

tRNA Charging
1. Glutamyl-tRNA synthetase (GLUTRS), EC 6.1.1, 6.1.1.17, 6.1.1.24
   ATP + L-glutamate(1-) + tRNA (Glu) -> AMP + L-Glutamyl-tRNA(Glu) + Diphosphate  (cytosol)
   Genes: 525362.3.peg.2045

Miscellaneous
1. Carboxylic Acid Dissociation (H2CO3D)
   CO2 + H2O <-> H+ + Bicarbonate  (cytosol)

Biosynthesis of siderophore group nonribosomal peptides
1. isochorismatase (ICHORT), EC 3.3.2.1
   H2O + Isochorismate -> 2,3-Dihydro-2,3-dihydroxybenzoate + pyruvate  (cytosol)
   Genes: 525362.3.peg.286

Ubiquinone and other terpenoid-quinone biosynthesis
1. R04987 (NOPHMO)
   2-Octaprenylphenol + H+ + NADPH + O2 -> 2-Octaprenyl-6-hydroxyphenol + H2O + NADP+  (cytosol)
   Genes: 525362.3.peg.433

Oxidative phosphorylation
1. Inorganic Diphosphatase (PPA), EC 3.6.1.1
   H2O + Diphosphate -> H+ + 2 phosphate  (cytosol)
   Genes: 525362.3.peg.952

Others
1. RE3351C
   5-Hydroxyisourate + H2O <-> (R)-Allantoin + CO2  (cytosol)

Butanoate metabolism
1. succinate-semialdehyde dehydrogenase (NAD), reversible (SSALxr)
   H2O + NAD+ + Succinic semialdehyde <-> 2 H+ + NADH + Succinate  (cytosol)
   Genes: 525362.3.peg.188
2. succinate-semialdehyde dehydrogenase (NADP), reversible (SSALyr)
   H2O + NADP+ + Succinic semialdehyde <-> 2 H+ + NADPH + Succinate  (cytosol)
   Genes: 525362.3.peg.188

ROS detoxification
1. hydrogen peroxide reductase (thioredoxin) (THIORDXi), EC 1.11.1.15, 1.11.1.16
   Hydrogen peroxide + Reduced thioredoxin -> 2 H2O + Oxidized thioredoxin  (cytosol)
   Genes: 525362.3.peg.1332 or 525362.3.peg.589 or 525362.3.peg.766

Thiamine metabolism
1. thiazole phosphate synthesis (THZPSN)
   ATP + L-cysteine + 1-deoxy-D-xylulose 5-phosphate + L-tyrosine -> 4-Hydroxy-benzyl alcohol + 4-Methyl-5-(2-phosphoethyl)-thiazole + L-alanine + AMP + CO2 + H2O + H+ + Diphosphate  (cytosol)
   Genes: 525362.3.peg.1395 or 525362.3.peg.1437
2. Thiamin Pyrophosphokinase (Ec 2.7.6.2) (TMDPK)
   ATP + Thiamin -> AMP + H+ + Thiamine diphosphate  (cytosol)
   Genes: 525362.3.peg.1511

Sulfur metabolism
1. Thioredoxin reductase (EC 1.8.1.9) (TRDRr)
   H+ + NADPH + Oxidized thioredoxin <-> NADP+ + Reduced thioredoxin  (cytosol)
   Genes: 525362.3.peg.3 or 525362.3.peg.765